Phenylalanine metabolism in Pseudomonas aeruginosa
Subsystem of Pseudomonas_aeruginosa_W70332_SEED_model (liaochen1988/Source_code_for_Pseudomonas_Metabolomics_Paper), a genome-scale metabolic model of Pseudomonas aeruginosa. It holds 10 reactions and 22 genes.
The model file names no subsystems; reactions are grouped by the subsystem or pathway that their identifiers have in BiGG, VMH, KEGG or MetaCyc, so a group may be only a fragment of its pathway.

1. 2-phenylacetamide amidohydrolase, EC 3.5.1.4
   H2O + H+ + 2-Phenylacetamide ⇌ NH3 + PACT  (cytosol_0)
   Genes: fig|287.6630.peg.1423 or fig|287.6630.peg.1644 or fig|287.6630.peg.1211

2. Phenylacetaldehyde:NAD+ oxidoreductase, EC 1.2.1.39, 1.2.1.5
   H2O + NAD + alpha-Tolualdehyde ⇌ NADH + H+ + PACT  (cytosol_0)
   Genes: fig|287.6630.peg.927

3. acetaldehyde:NAD+ oxidoreductase (CoA-acetylating), EC 1.2.1.10
   NAD + CoA + Acetaldehyde ⇌ NADH + Acetyl-CoA + H+  (cytosol_0)
   Genes: fig|287.6630.peg.3468

4. L Phenylalanine tetrahydrobiopterin oxygen oxidoreductase 4 hydroxylating, EC 1.14.16.1
   O2 + L-Phenylalanine + Tetrahydrobiopterin → H2O + L-Tyrosine + Dihydrobiopterin  (cytosol_0)
   Genes: fig|287.6630.peg.4666

5. L phenylalanine carboxy lyase phenylethylamine forming, EC 4.1.1.28, 4.1.1.53
   L-Phenylalanine + H+ → CO2 + Phenethylamine  (cytosol_0)
   Genes: fig|287.6630.peg.1334

6. (S)-3-hydroxyacyl-CoA:NAD+ oxidoreductase, EC 1.1.1.157, 1.1.1.35
   NAD + 4 H+ + (3S)-3-Hydroxyadipyl-CoA ⇌ NADH + 3-Oxoadipyl-CoA  (cytosol_0)
   Genes: (unknown gene and (fig|287.6630.peg.3748 or fig|287.6630.peg.3871 or fig|287.6630.peg.2049 or fig|287.6630.peg.5947 or fig|287.6630.peg.2783)) or (fig|287.6630.peg.2783 or fig|287.6630.peg.2049 or fig|287.6630.peg.3871 or fig|287.6630.peg.5947 or fig|287.6630.peg.3748)

7. 4 hydroxy 2 oxopentanoate pyruvate lyase acetaldehyde forming, EC 4.1.3.39
   Pyruvate + Acetaldehyde ⇌ 4-Hydroxy-2-oxovalerate  (cytosol_0)
   Genes: fig|287.6630.peg.4434 or fig|287.6630.peg.4434

8. L phenylalanine ammonia lyase trans cinnamate forming, EC 4.3.1.24, 4.3.1.25, 4.3.1.5
   L-Phenylalanine ⇌ NH3 + (E)-Cinnamate  (cytosol_0)
   Genes: fig|287.6630.peg.5849 or fig|287.6630.peg.5844

9. L-Phenylalanine:2-oxoglutarate aminotransferase, EC 2.6.1.1, 2.6.1.5, 2.6.1.57
   2-Oxoglutarate + L-Phenylalanine ⇌ L-Glutamate + Phenylpyruvate  (cytosol_0)
   Genes: fig|287.6630.peg.1874 or (fig|287.6630.peg.5049 and fig|287.6630.peg.1855) or fig|287.6630.peg.2810 or (fig|287.6630.peg.1874 or fig|287.6630.peg.4668)

10. Phenylpyruvate:oxygen oxidoreductase (hydroxylating,decarboxylating), EC 1.13.11.27
   O2 + Phenylpyruvate → CO2 + 2-Hydroxyphenylacetate  (cytosol_0)
   Genes: (fig|287.6630.peg.4673 or fig|287.6630.peg.258) or (fig|287.6630.peg.258 or fig|287.6630.peg.4673)